GCF_964249425.1 (pascalaldo/bigg_models_data): Arginine and proline metabolism
Organism: an organism or community that the file does not name
19 reactions and 18 genes.
The model file names no subsystems; reactions are grouped by the subsystem or pathway that their identifiers have in BiGG, VMH, KEGG or MetaCyc, so a group may be only a fragment of its pathway.

reaction | equation | compartment | EC | gene rule | PMID
Aminobutyraldehyde dehydrogenase | 4-Aminobutanal + H2O + NAD+ => 4-Aminobutanoate + 2 H+ + NADH | cytosol | 1.2.1.-, 1.2.1.19, 1.2.1.3 | CLOINNGCF_964249425_13740 | -
Acetylornithine deacetylase | N2-Acetyl-L-ornithine + H2O => Acetate + Ornithine | cytosol | 3.5.1.14, 3.5.1.16 | CLOINNGCF_964249425_00940 | -
Ornithine carbamoyltransferase | Carbamoyl phosphate + Ornithine <=> L-Citrulline + H+ + Phosphate | cytosol | 2.1.3.3 | CLOINNGCF_964249425_11390 | -
Argininosuccinate synthase | L-Aspartate + ATP + L-Citrulline => AMP + N(omega)-(L-Arginino)succinate + H+ + Diphosphate | cytosol | 6.3.4.5 | CLOINNGCF_964249425_11360 | -
Argininosuccinate lyase | N(omega)-(L-Arginino)succinate <=> L-Arginine + Fumarate | cytosol | 4.3.2.1 | CLOINNGCF_964249425_11365 | -
Acetylornithine transaminase | N2-Acetyl-L-ornithine + 2-Oxoglutarate <=> N-Acetyl-L-glutamate 5-semialdehyde + L-Glutamate | cytosol | 2.6.1.11 | CLOINNGCF_964249425_11385 | -
N-acetyl-g-glutamyl-phosphate reductase | N-Acetyl-L-glutamate 5-semialdehyde + NADP+ + Phosphate <=> N-Acetyl-L-glutamyl 5-phosphate + H+ + NADPH | cytosol | 1.2.1.38 | CLOINNGCF_964249425_11370 | -
N-acetylglutamate synthase | Acetyl-CoA + L-Glutamate => N-Acetyl-L-glutamate + CoA + H+ | cytosol | 2.3.1.1 | CLOINNGCF_964249425_03705 or CLOINNGCF_964249425_11375 | -
Acetylglutamate kinase | N-Acetyl-L-glutamate + ATP => N-Acetyl-L-glutamyl 5-phosphate + ADP | cytosol | 2.7.2.8 | CLOINNGCF_964249425_11380 | -
Glutamate 5-kinase | ATP + L-Glutamate => ADP + L-Glutamate 5-phosphate | cytosol | 2.7.2.11 | CLOINNGCF_964249425_04120 | -
Glutamate-5-semialdehyde dehydrogenase | L-Glutamate 5-phosphate + H+ + NADPH => L-Glutamate 5-semialdehyde + NADP+ + Phosphate | cytosol | 1.2.1.41 | CLOINNGCF_964249425_04115 | -
L-glutamate 5-semialdehyde dehydratase (spontaneous) | L-Glutamate 5-semialdehyde => 1-Pyrroline-5-carboxylate + H2O + H+ | cytosol | - | none (spontaneous) | -
Pyrroline-5-carboxylate reductase | 1-Pyrroline-5-carboxylate + 2 H+ + NADPH => NADP+ + L-Proline | cytosol | 1.5.1.2 | CLOINNGCF_964249425_04160 or CLOINNGCF_964249425_16455 | -
Pyrroline-5-carboxylate reductase(nadh) | 1-Pyrroline-5-carboxylate + 2 H+ + NADH => NAD+ + L-Proline | cytosol | 1.5.1.2, 1.5.99.8 | CLOINNGCF_964249425_04160 or CLOINNGCF_964249425_16455 | -
Aminopeptidase (pro-gly) | H2O + L-Prolinylglycine => Glycine + L-Proline | cytosol | - | CLOINNGCF_964249425_18145 | -
Carbamoyl-phosphate synthase (glutamine-hydrolysing) | 2 ATP + L-Glutamine + H2O + Bicarbonate => 2 ADP + Carbamoyl phosphate + L-Glutamate + 2 H+ + Phosphate | cytosol | 6.3.5.5 | CLOINNGCF_964249425_11355 or (CLOINNGCF_964249425_10595 and CLOINNGCF_964249425_10600) | -
L hydroxyproline reductase  NAD | L 1 Pyrroline 3 hydroxy 5 carboxylate + 2 H+ + NADH => Trans 4 Hydroxy L proline + NAD+ | cytosol | 1.5.1.12, 1.5.1.2 | CLOINNGCF_964249425_16455 | -
L hydroxyproline reductase  NADP | L 1 Pyrroline 3 hydroxy 5 carboxylate + 2 H+ + NADPH <=> Trans 4 Hydroxy L proline + NADP+ | cytosol | 1.5.1.12, 1.5.1.2 | CLOINNGCF_964249425_16455 | -
Trans-4-Hydroxy-L-proline:NAD+ 5-oxidoreductase Arginine and proline metabolism EC:1.5.1.2 | Trans 4 Hydroxy L proline + NAD+ <=> L 1 Pyrroline 3 hydroxy 5 carboxylate + 2 H+ + NADH | cytosol | 1.5.1.12, 1.5.1.2 | CLOINNGCF_964249425_16455 | -

Genes: CLOINNGCF_964249425_13740, CLOINNGCF_964249425_11380, CLOINNGCF_964249425_03705, CLOINNGCF_964249425_11375, CLOINNGCF_964249425_00940, CLOINNGCF_964249425_11385, CLOINNGCF_964249425_11370, CLOINNGCF_964249425_18145, CLOINNGCF_964249425_11365, CLOINNGCF_964249425_11360, CLOINNGCF_964249425_11355, CLOINNGCF_964249425_10595, CLOINNGCF_964249425_10600, CLOINNGCF_964249425_04115, CLOINNGCF_964249425_04120, CLOINNGCF_964249425_16455, CLOINNGCF_964249425_11390, CLOINNGCF_964249425_04160